Folate transport and metabolism - Bacillus thuringiensis serovar thuringiensis IS5056
KEGG pathway btht04981
Organism: Bacillus thuringiensis serovar thuringiensis IS5056 (Prokaryotes > Bacteria > Bacilli > Bacillus)
Genes are placed on KEGG's reference pathway by orthology. The organism may not use every step.
Only part of this genome's gene assignments is listed here.
Class: Organismal Systems > Digestive system

Genes
* H175_ch5445: Serine hydroxymethyltransferase [K00600; EC 2.1.2.1]
